folate transformations II in an organism or community that the file does not name
Subsystem of filtered-Reactions.tbl (DriesClose/Validation-PaRMMoSaHN), a genome-scale metabolic model of an organism or community that the file does not name. It holds 13 reactions and 5 genes.

1. 5,10-methylenetetrahydrofolate:NADP+ oxidoreductase, EC 1.5.1.5
   NADP + 5-10-Methylenetetrahydrofolate <-> NADPH + 5-10-Methenyltetrahydrofolate  (cytosol)
   Genes: MAHDIM_05015

2. 5,10-Methenyltetrahydrofolate 5-hydrolase(decyclizing), EC 3.5.4.9
   H2O + 5-10-Methenyltetrahydrofolate <-> H+ + 10-Formyltetrahydrofolate  (cytosol)
   Genes: MAHDIM_05015

3. 5,10-Methylenetetrahydrofolate:dUMP C-methyltransferase, EC 2.1.1.45
   5-10-Methylenetetrahydrofolate + dUMP -> Dihydrofolate + dTMP  (cytosol)
   Genes: MAHDIM_08370

4. TMDSf, EC 2.1.1.45
   5-10-Methylenetetrahydrofolate + dUMP + FMNH2 <-> H+ + FMN + Tetrahydrofolate + dTMP  (cytosol)
   Genes: MAHDIM_08370

5. 5,6,7,8-Tetrahydrofolate:NAD+ oxidoreductase, EC 1.5.1.3, 1.5.1.4
   NAD + Tetrahydrofolate <-> H+ + NADH + Dihydrofolate  (cytosol)
   Genes: MAHDIM_06550

6. 5,6,7,8-Tetrahydrofolate:NADP+ oxidoreductase, EC 1.5.1.3, 1.5.1.4
   NADP + Tetrahydrofolate <-> H+ + NADPH + Dihydrofolate  (cytosol)
   Genes: MAHDIM_06550

7. Dihydrofolate:NAD+ oxidoreductase, EC 1.5.1.3, 1.5.1.4
   NAD + Dihydrofolate <-> H+ + NADH + Folate  (cytosol)
   Genes: MAHDIM_06550

8. Dihydrofolate:NADP+ oxidoreductase, EC 1.5.1.3, 1.5.1.4
   H+ + NADPH + Folate -> NADP + Dihydrofolate  (cytosol)
   Genes: MAHDIM_06550

9. 5,6,7,8-tetrahydrofolate:NADP+ oxidoreductase, EC 1.5.1.3, 1.5.1.4
   2 H+ + 2 NADPH + Folate -> 2 NADP + Tetrahydrofolate  (cytosol)
   Genes: MAHDIM_06550

10. Formate:tetrahydrofolate ligase (ADP-forming), EC 6.3.4.3
   ATP + Formate + Tetrahydrofolate -> Phosphate + ADP + 10-Formyltetrahydrofolate  (cytosol)
   Genes: MAHDIM_05765

11. 5,10-Methylenetetrahydrofolate:glycine hydroxymethyltransferase, EC 2.1.2.1
   H2O + Glycine + 5-10-Methylenetetrahydrofolate <-> L-Serine + Tetrahydrofolate  (cytosol)
   Genes: MAHDIM_03505

12. 5,10-methylenetetrahydromethanopterin:glycine hydroxymethyltransferase, EC 2.1.2.1
   L-Serine + H4MPT -> H2O + Glycine + 5,10-Methylenetetrahydromethanopterin  (cytosol)
   Genes: MAHDIM_03505 Closed in the default model.

13. 5,6,7,8-Tetrahydrofolate:NAD+ oxidoreductase, EC 1.5.1.3, 1.5.1.4
   2 H+ + 2 NADH + Folate -> 2 NAD + Tetrahydrofolate  (cytosol)
   Genes: MAHDIM_06550

Genes: MAHDIM_06550, MAHDIM_05765, MAHDIM_03505, MAHDIM_05015, MAHDIM_08370